Pseudomonas_aeruginosa_UCBPP-PA14_SEED_model (liaochen1988/Source_code_for_Pseudomonas_Metabolomics_Paper): Geraniol degradation
Organism: Pseudomonas aeruginosa
4 reactions and 6 genes.
The model file names no subsystems; reactions are grouped by the subsystem or pathway that their identifiers have in BiGG, VMH, KEGG or MetaCyc, so a group may be only a fragment of its pathway.

1. rxn07875, EC 1.2.1.-, 1.2.1.86
   H2O + NAD + Geranial ⇌ NADH + 2 H+ + Geranic acid  (cytosol_0)
   Genes: fig|287.6656.peg.1967

2. rxn07876, EC 1.2.1.-
   H2O + NAD + (R)-(+)-Citronellal ⇌ NADH + 2 H+ + Citronellate  (cytosol_0)
   Genes: fig|287.6656.peg.1967

3. rxn07885, EC 1.2.1.-
   H2O + NAD + (S)-(-)-Citronellal ⇌ NADH + 2 H+ + Citronellate  (cytosol_0)
   Genes: fig|287.6656.peg.1967

4. 3-hydroxy-5-methylhex-4-enoyl-CoA:NAD+ oxidoreductase, EC 1.1.1.35
   NAD + 3-Hydroxy-5-methylhex-4-enoyl-CoA ⇌ NADH + H+ + 5-Methyl-3-oxo-4-hexenoyl-CoA  (cytosol_0)
   Genes: fig|287.6656.peg.3509 or fig|287.6656.peg.5732 or fig|287.6656.peg.2073 or fig|287.6656.peg.3626 or fig|287.6656.peg.2634